Exchange/demand reaction in Staphylococcus aureus subsp aureus 21342
Subsystem of AGORA2 Staphylococcus aureus subsp aureus 21342, a genome-scale metabolic model of Staphylococcus aureus subsp aureus 21342, version 2.01. It holds 179 reactions and 111 genes.

reaction | equation | compartment | EC | gene rule | PMID
Demand for ATP, Cytosolic | ATP + Water -> ADP + proton + hydrogenphosphate | cytosol | - | - | -
DNA replication | -> DNA replication | cytosol | - | SA21342_RS13615 and SA21342_RS14860 and SA21342_RS08400 and SA21342_RS11940 and SA21342_RS08405 and SA21342_RS11935 and SA21342_RS07700 and SA21342_RS16655 and SA21342_RS13610 and unknown gene and SA21342_RS14080 and SA21342_RS09190 and SA21342_RS12335 and SA21342_RS12330 and SA21342_RS16540 and SA21342_RS14955 and unknown gene and (SA21342_RS12905 or SA21342_RS17640) and SA21342_RS16455 and SA21342_RS11745 and SA21342_RS11955 and SA21342_RS13960 and SA21342_RS11960 | -
Protein biosynthesis | -> Protein biosynthesis | cytosol | - | SA21342_RS04865 and SA21342_RS05860 and SA21342_RS12315 and SA21342_RS05910 and SA21342_RS04870 and SA21342_RS17635 and SA21342_RS12310 and SA21342_RS16635 and SA21342_RS15205 and SA21342_RS03905 and SA21342_RS04895 and SA21342_RS05935 and SA21342_RS16520 and SA21342_RS07610 and SA21342_RS05920 and SA21342_RS04945 and SA21342_RS04905 and unknown gene and SA21342_RS05950 and SA21342_RS05865 and SA21342_RS05985 and SA21342_RS05975 and SA21342_RS16420 and SA21342_RS05885 and SA21342_RS03910 and SA21342_RS14980 and SA21342_RS04955 and (SA21342_RS08755 or SA21342_RS08750) and SA21342_RS04200 and SA21342_RS14985 and SA21342_RS15070 and SA21342_RS14025 and (SA21342_RS08505 or SA21342_RS13905 or SA21342_RS17740) and SA21342_RS14075 and SA21342_RS05895 and SA21342_RS13115 and SA21342_RS15265 and SA21342_RS04395 and SA21342_RS11710 and SA21342_RS15690 and SA21342_RS04145 and SA21342_RS05905 and SA21342_RS11975 and SA21342_RS05635 and SA21342_RS16330 and SA21342_RS05055 and SA21342_RS05965 and SA21342_RS03965 and SA21342_RS13030 and SA21342_RS05960 and SA21342_RS16505 and (SA21342_RS08500 or SA21342_RS05915) and SA21342_RS11605 and SA21342_RS05970 and SA21342_RS05930 and SA21342_RS17645 and SA21342_RS14965 and SA21342_RS05945 and SA21342_RS05900 and SA21342_RS15130 and SA21342_RS12005 and SA21342_RS15200 and SA21342_RS05940 and SA21342_RS15120 and SA21342_RS05050 and SA21342_RS05855 and SA21342_RS04900 and SA21342_RS05925 and SA21342_RS16595 and SA21342_RS11930 and SA21342_RS12305 and SA21342_RS05955 and SA21342_RS05845 and SA21342_RS05980 and SA21342_RS05890 and unknown genes | -
RNA transcription | -> RNA transcription | cytosol | - | SA21342_RS12035 and SA21342_RS04880 and SA21342_RS11925 and SA21342_RS04885 and SA21342_RS13955 and unknown gene and SA21342_RS16365 and SA21342_RS05850 and SA21342_RS12030 and SA21342_RS16510 and SA21342_RS07625 and unknown gene and SA21342_RS16545 | -
Boundary reactions, cytosol, leaves the system: 4-Hydroxy-benzyl alcohol; 5-deoxyribose; 5-Methylthio-D-ribose; S-Adenosyl-4-methylthio-2-oxobutanoate; Hydroquinone; Sodium; Biotin; 5-Deoxyadenosine; teichuronic acid (GlcA + GalNac, 45 repeating unit).
Boundary reactions, cytosol, both ways: 4,5-dihydroxy-2,3-pentanedione; Produced biomass; Peptidoglycan polymer (n-1 subunits); Sulfur.
Boundary reactions, extracellular space, both ways: 2-Oxobutanoate; 5-Aminosalicylic Acid (Mesalamine); Acetate; N-Acetyl-5-Aminosalicylic Acid; Acetaldehyde; N-acetyl-D-glucosamine; N-Acetylisoniazid; N-acetylneuraminate; (R)-Acetoin; Adenine; Adenosine; Adenosylcobalamin; 2-Oxoglutarate; D-alanine; L-alanine; L-alanyl-L-aspartate; L-alanyl-L-glutamine; L-alanyl-L-glutamate; L-alanylglycine; L-alanyl-L-histidine; L-alanyl-L-leucine; L-alanyl-L-threonine; L-arabinose; Arbutin; L-arginine; Arsenobetaine; arsenite; arsenate; L-aspartate; Biotin; benzoate; Benzamide; calcium(2+); Cob(I)alamin; Cadmium; L-cysteinylglycine; Choline; Choline sulfate; Citrate; Chloride; Carbon dioxide; Co2+; L-Carnitine; crotonobetaine; Cu2+; L-cysteine; Cytidine; 2-deoxyadenosine; Deoxycytidine; Gemcitabine; 2,2-Difluorodeoxyuridine; Deoxyguanosine; Diacetyl; Deoxyinosine; 2-deoxy-D-ribose; Deoxyuridine; Ethanol; formaldehyde; Fe2+; Fe3+; Ferrichrome; Formate; D-Fructose; L-Fucose 1-phosphate; D-Glucose 6-phosphate; D-Galactose; galactitol; D-Glucosamine; gamma-butyrobetaine; glycolaldehyde; D-glucose; D-gluconate; L-glutamine; L-glutamate; Glycine; Glycyl-L-asparagine; Glycyl-L-aspartate; glycine betaine; Glycerol; Glycerol 3-phosphate; Gly-Cys; Glycyl-L-glutamine; Glycyl-L-glutamate; Glycylleucine; Glycyl-L-methionine; Glycylphenylalanine; Glycylproline; Glycyl-L-tyrosine; proton; Water; Hydrogen sulfide; Hg2+; L-histidine; L-isoleucine; Inosine; Isoniazid; potassium; D-lactate; L-lactate; Lactose; L-leucine; L-lysine; L-malate; Maltose; Maltohexaose; maltotriose; D-Mannose; D-Mannose 6-phosphate; methanol; D-Methionine; L-methionine; L-methionyl-L-alanine; L-methionine-R-sulfoxide; L-Methionine Sulfoxide; magnesium; Mn2+; D-Mannitol; Menaquinone 7; Menaquinone 8; Nitrous oxide; Sodium; Nicotinate; Nicotinamide; Ammonium; nickel; Nitric oxide; Nitrite; Nitrate; O2; Ornithine; Lead; Protoheme; hydrogenphosphate; Pimelate; (R)-Pantothenate; Diphosphate; L-proline; Putrescine; R406; R788 (Fostamatinib); D-ribose; Riboflavin; Salicin; D-glucitol; D-serine; L-serine; Siroheme; sulfate; Spermidine; Succinate.
Boundary reactions, extracellular space, both ways: Sucrose; Thiamin; Thymidine; trimethylamine; Trimethylamine N-oxide; Trehalose; uracil; Urea; Uridine; L-valine; Xanthine; Zinc.